One subsystem of Path2Models BMID000000140993, a genome-scale metabolic model of Planctomyces brasiliensis (strain ATCC 49424 / DSM 5305 / JCM 21570 / NBRC 103401 / IFAM 1448): 6 reactions and 17 genes.
The model assigns no subsystems; reactions are grouped by the KEGG pathway of their KEGG reaction, so a group may be only a fragment of its pathway. Arrows are two-way because the pipeline did not curate directions.

reaction | equation | compartment | EC | gene rule | PMID
UDP-N-acetylmuramoyl-L-alanine:D-glutamate ligase(ADP-forming) | H(+) + ADP + phosphate + UDP-N-acetylmuramoyl-L-alanyl-D-glutamate(4-) <=> UDP-N-acetylmuramoyl-L-alaninate(3-) + ATP + D-glutamate | intracellular | 6.3.2.9 | Plabr_0268 or MetaCyc_GH5Q_272_MONOMER | -
glutamate racemase | L-glutamate <=> D-glutamate | intracellular | 5.1.1.3 | - | -
UDP-N-acetylmuramate:L-alanine ligase (ADP-forming) | H(+) + UDP-N-acetylmuramoyl-L-alaninate(3-) + ADP + phosphate <=> ATP + L-alanine zwitterion + UDP-N-acetyl-alpha-D-muramate | intracellular | 6.3.2.8 | Plabr_2586 or MetaCyc_GH5Q_2620_MONOMER | -
L-Glutamine amidohydrolase | H2O + L-glutamine zwitterion <=> NH4(+) + L-glutamate | intracellular | 1.4.1.13, 1.4.7.1, 3.5.1.2, 3.5.1.38, 4.3.3.6, 6.3.5.4, 6.3.5.5 | Plabr_0883 or Plabr_1096 or Plabr_1581 or MetaCyc_GH5Q_375_MONOMER or MetaCyc_GH5Q_2511_MONOMER or MetaCyc_GH5Q_3097_MONOMER or MetaCyc_GH5Q_2695_MONOMER or MetaCyc_GH5Q_2872_MONOMER or MetaCyc_GH5Q_3468_MONOMER | -
L-glutamate:NAD+ oxidoreductase (deaminating) | H2O + NAD(+) + L-glutamate <=> H(+) + NADH(2-) + NH4(+) + 2-oxoglutarate | intracellular | 1.4.1.2, 1.4.1.3, 1.4.1.4 | Plabr_2761 or Plabr_0567 or Plabr_3956 | -
L-Glutamate:NADP+ oxidoreductase (deaminating) | H2O + NADP(+) + L-glutamate <=> H(+) + NH4(+) + 2-oxoglutarate + NADPH | intracellular | 1.4.1.13, 1.4.1.2, 1.4.1.3, 1.4.1.4 | Plabr_2761 or Plabr_0567 or Plabr_3956 or MetaCyc_GH5Q_2796_MONOMER | -

Genes: Plabr_2761, Plabr_0567, Plabr_3956, MetaCyc_GH5Q_2796_MONOMER, Plabr_2586, MetaCyc_GH5Q_2620_MONOMER, Plabr_0268, MetaCyc_GH5Q_272_MONOMER, Plabr_0883, Plabr_1096, Plabr_1581, MetaCyc_GH5Q_375_MONOMER, MetaCyc_GH5Q_2511_MONOMER, MetaCyc_GH5Q_3097_MONOMER, MetaCyc_GH5Q_2695_MONOMER, MetaCyc_GH5Q_2872_MONOMER, MetaCyc_GH5Q_3468_MONOMER

Subsystem: D-Glutamine and D-glutamate metabolism